Cardiolipin Biosynthesis CL(22:6(4Z,7Z,10Z,13Z,16Z,19Z)/18:4(6Z,9Z,12Z,15Z)/20:5(5Z,8Z,11Z,14Z,17Z)/22:6(4Z,7Z,10Z,13Z,16Z,19Z)) (SMP0327696)

Organism: Mus musculus
Category: Metabolite Pathway / Metabolic

Summary:
Cardiolipin (CL) is an important component of the inner mitochondrial membrane where it constitutes about 20% of the total lipid composition. It is essential for the optimal function of numerous enzymes that are involved in mitochondrial energy metabolism (Wikipedia). Cardiolipin biosynthesis occurs mainly in the mitochondria, but there also exists an alternative synthesis route for CDP-diacylglycerol that takes place in the endoplasmic reticulum. This second route may supplement this pathway. All membrane-localized enzymes are coloured dark green in the image. First, dihydroxyacetone phosphate (or glycerone phosphate) from glycolysis is used by the cytosolic enzyme glycerol-3-phosphate dehydrogenase [NAD(+)] to synthesize sn-glycerol 3-phosphate. Second, the mitochondrial outer membrane enzyme glycerol-3-phosphate acyltransferase esterifies an acyl-group to the sn-1 position of sn-glycerol 3-phosphate to form 1-acyl-sn-glycerol 3-phosphate (lysophosphatidic acid or LPA). Third, the enzyme 1-acyl-sn-glycerol-3-phosphate acyltransferase converts LPA into phosphatidic acid (PA or 1,2-diacyl-sn-glycerol 3-phosphate) by esterifying an acyl-group to the sn-2 position of the glycerol backbone. PA is then transferred to the inner mitochondrial membrane to continue cardiolipin synthesis. Fourth, magnesium-dependent phosphatidate cytidylyltransferase catalyzes the conversion of PA into CDP-diacylglycerol. Fifth, CDP-diacylglycerol--glycerol-3-phosphate 3-phosphatidyltransferase synthesizes phosphatidylglycerophosphate (PGP). Sixth, phosphatidylglycerophosphatase and protein-tyrosine phosphatase dephosphorylates PGP to form phosphatidylglycerol (PG). Last, cardiolipin synthase catalyzes the synthesis of cardiolipin by transferring a phosphatidyl group from a second CDP-diacylglycerol to PG. It requires a divalent metal cation cofactor.

Proteins:
Glycerol-3-phosphate dehydrogenase [NAD(+)], cytoplasmic (Gpd1, P13707); Glycerol-3-phosphate dehydrogenase [NAD(+)], cytoplasmic (Gpd1, Q5DTS5); 1-Acyl-sn-glycerol-3-phosphate acyltransferase epsilon (Agpat5, Q9D1E8); 1-acyl-sn-glycerol-3-phosphate acyltransferase epsilon (Agpat5, Q8CGN6); Phosphatidate cytidylyltransferase 2 (Cds2, Q99L43); Phosphatidate cytidylyltransferase 2 (Cds2, Q6NSU1); CDP-diacylglycerol--glycerol-3-phosphate 3-phosphatidyltransferase, mitochondrial (Pgs1, Q8BHF7); CDP-diacylglycerol--glycerol-3-phosphate 3-phosphatidyltransferase, mitochondrial (Pgs1, Q8R4R7); Phosphatidylglycerophosphatase and protein-tyrosine phosphatase 1 (Ptpmt1, Q66GT5); Phosphatidylglycerophosphatase and protein-tyrosine phosphatase 1 (Ptpmt1, Q9D622); Glycerol-3-phosphate acyltransferase; Cardiolipin synthase

Genes in the diagram:
Gpam, Crls1

Metabolites:
Coenzyme A; Cytidine monophosphate; Cytidine triphosphate; Dihydroxyacetone phosphate; Docosahexaenoyl-CoA; Glycerol 3-phosphate; Hydrogen Ion; LysoPA(22:6(4Z,7Z,10Z,13Z,16Z,19Z)/0:0); NAD; NADH; PA(22:6(4Z,7Z,10Z,13Z,16Z,19Z)/18:4(6Z,9Z,12Z,15Z)); PG(16:0/16:0); Phosphate; Pyrophosphate; Stearidonoyl-CoA; Water

Reactions among these elements:
1. Dihydroxyacetone phosphate + NADH => Glycerol 3-phosphate + NAD; catalyst: Glycerol-3-phosphate dehydrogenase [NAD(+)], cytoplasmic (Gpd1)
2. Docosahexaenoyl-CoA + Glycerol 3-phosphate => Coenzyme A + LysoPA(22:6(4Z,7Z,10Z,13Z,16Z,19Z)/0:0); catalyst: Glycerol-3-phosphate acyltransferase (Gpam)

References:
PMID 3027100, PMID 3755721, PMID 3015943, PMID 1721057, PMID 16682971, PMID 16141072